Porphyrin and chlorophyll metabolism in Listeria monocytogenes 07PF0776
Subsystem of 1126011.4 (emmamglass/PATHGENN), a genome-scale metabolic model of Listeria monocytogenes 07PF0776. It holds 48 reactions and 51 genes.
The model file names no subsystems; reactions are grouped by the subsystem or pathway that their identifiers have in BiGG, VMH, KEGG or MetaCyc, so a group may be only a fragment of its pathway.
Gene identifiers with a prefix, such as lmc:Lm4b_01204, appear to be sequence matches in KEGG and can belong to other species.

reaction | equation | compartment | EC | gene rule | PMID
precorrin-6Y:NADP+ oxidoreductase | Precorrin 6B + NADP ⇌ Precorrin 6A + NADPH + H+ | cytosol | 1.3.1.54 | lmc:Lm4b_01204 | -
Precorrin 5 <=> Precorrin 6X | Precorrin 5 + H2O + S-Adenosyl-L-methionine ⇌ S-Adenosyl-homocysteine + Acetate + 2 H+ + Precorrin 6A | cytosol | 2.1.1.152 | mbry:B1812_16085 | -
S-adenosyl-L-methionine:precorrin-4 C11 methyltransferase | Precorrin 4 + S-Adenosyl-L-methionine ⇌ Precorrin 5 + S-Adenosyl-homocysteine + H+ | cytosol | 2.1.1.133 | lmf:LMOf2365_1206 | -
Precorrin-4 C11-Methyltransferase | Cobalt-precorrin 4 + S-Adenosyl-L-methionine ⇌ Cobalt-precorrin 5 + S-Adenosyl-homocysteine | cytosol | 2.1.1.133 | lmf:LMOf2365_1206 | -
S-Adenosyl-L-Methionine:Cobalt-Precorrin-5B (C1)-Methyltransferase | Cobalt-precorrin 5B + S-Adenosyl-L-methionine ⇌ S-Adenosyl-homocysteine + H+ + Cobalt-precorrin 6 | cytosol | 2.1.1.195 | fpr:FP2_02770 or fpa:FPR_29210 or lmf:LMOf2365_1203 or pth:PTH_0951 | -
S-Adenosyl-L-methionine:precorrin-4 C20-methyltransferase | S-Adenosyl-L-methionine + Precorrin 2 ⇌ Precorrin 3A + S-Adenosyl-homocysteine + H+ | cytosol | 2.1.1.130 | lmf:LMOf2365_1212 | -
S-adenosyl-L-methionine:cobalt-factor-II C20-methyltransferase | S-Adenosyl-L-methionine + Cobalt-precorrin 2 ⇌ Cobalt-factor III + S-Adenosyl-homocysteine + H+ | cytosol | 2.1.1.151 | lmf:LMOf2365_1212 | -
S-Adenosyl-L-methionine:precorrin-3B C17-methyltransferase | Precorrin 3B + S-Adenosyl-L-methionine ⇌ Precorrin 4 + S-Adenosyl-homocysteine + 2 H+ | cytosol | 2.1.1.131 | lmf:LMOf2365_1208 | -
precorrin-3B C17-methyltransferase | Cobalt-precorrin 3 + S-Adenosyl-L-methionine ⇌ Cobalt-precorrin 4 + S-Adenosyl-homocysteine + H+ | cytosol | 2.1.1.131 | lmf:LMOf2365_1208 | -
Uroporphyrinogen Methyltransferase | 2 S-Adenosyl-L-methionine + UroporphyrinogenIII ⇌ 2 S-Adenosyl-homocysteine + H+ + Precorrin 2 | cytosol | 2.1.1.107 | hhk:HH1059_16390 or lmc:Lm4b_01205 | -
S-Adenosyl-L-methionine:uroporphyrin-III C-methyltransferase | Precorrin 2 + NAD ⇌ NADH + 2 H+ + Sirohydrochlorin | cytosol | 1.3.1.76 | lmol:LMOL312_1128 or hhk:HH1059_16390 | -
Anaerobic Cobalt Chelatase | Co2+ + Sirohydrochlorin ⇌ Cobalt-precorrin 2 + 2 H+ | cytosol | 4.99.1.3 | lmc:Lm4b_01206 or lgo:JCM16774_2166 or kal:KALB_1452 | -
Sirohydrochlorin Ferrochelatase | Sirohydrochlorin + Fe2+ ⇌ Siroheme + 2 H+ | cytosol | 4.99.1.4 | lmol:LMOL312_1128 or hhk:HH1059_16390 | -
precorrin-6A reductase | Cobalt-precorrin 6 + NADPH + 2 H+ ⇌ Cobalt-precorrin 6B + NADP | cytosol | 1.3.1.54 | lmc:Lm4b_01204 | -
Cobalt-Precorrin5A Hydrolase | H2O + Cobalt-precorrin 5 ⇌ H+ + Acetaldehyde + Cobalt-precorrin 5B | cytosol | 3.7.1.12 | lmf:LMOf2365_1207 | -
precorrin-8X methylmutase | Cobalt-precorrin 8 ⇌ Cobyrinate + H+ | cytosol | 5.4.1.2, 5.4.99.60 | lmf:LMOf2365_1202 | -
Cobyrinate:L-Glutamine Amido-Ligase (Adp-Forming) | 2 H2O + 2 ATP + 2 L-Glutamine + Cobyrinate ⇌ Cob(II)yrinate diamide + 2 ADP + 2 Phosphate + 2 L-Glutamate + 2 H+ | cytosol | 6.3.5.11 | lmc:Lm4b_01195 | -
adenosylcobyric acid synthase (glutamine-hydrolysing) | 4 H2O + 4 ATP + 4 L-Glutamine + Adenosyl cobyrinate diamide ⇌ Adenosylcobyric acid + 4 ADP + 4 Phosphate + 4 L-Glutamate + 4 H+ | cytosol | 6.3.5.10 | lmf:LMOf2365_1217 or lmc:Lm4b_01212 | -
rxn06887 | 2 H2O + 2 ATP + 2 L-Glutamine + Hydrogenobyrinate ⇌ Hydrogenobyrinate diamide + 2 ADP + 2 Phosphate + 2 L-Glutamate + 2 H+ | cytosol | 6.3.5.9 | lmc:Lm4b_01195 | -
Adenosylcobinamide-Phosphate Synthase | (R)-1-Aminopropan-2-yl phosphate + Adenosylcobyric acid + ATP ⇌ Adenosyl cobinamide phosphate + ADP + Phosphate + H+ | cytosol | 6.3.1.10 | lmf:LMOf2365_1201 | -
rxn04413 | GTP + Adenosyl cobinamide ⇌ GDP + H+ + Adenosyl cobinamide phosphate | cytosol | 2.7.1.156 | adg:Adeg_1704 or lmf:LMOf2365_1154 | -
Adenosyl cobinamide phosphate guanyltransferase | GTP + Adenosyl cobinamide phosphate ⇌ Adenosylcobinamide-GDP + PPi | cytosol | 2.7.7.62 | adg:Adeg_1704 or lmf:LMOf2365_1154 | -
Cobs | Adenosylcobinamide-GDP + alpha-Ribazole ⇌ Calomide + H+ + GMP | cytosol | 2.7.8.26 | lmc:Lm4b_01153 | -
Atp:Cob(I)Alamin Co-Beta-Adenosyltransferase | Cbl + ATP ⇌ Calomide + Triphosphate | cytosol | 2.5.1.17 | tto:Thethe_02117 or lmf:LMOf2365_1191 or lmo:lmo1209 | -
ATP:cobinamide Cobeta-adenosyltransferase | Cobinamide + ATP ⇌ Triphosphate + Adenosyl cobinamide | cytosol | 2.5.1.17 | tto:Thethe_02117 or lmo:lmo1209 | -
ATP:cob(I)yrinic acid-a,c-diamide Cobeta-adenosyltransferase | Cob(I)yrinate diamide + ATP ⇌ Adenosyl cobyrinate diamide + Triphosphate | cytosol | 2.5.1.17 | tto:Thethe_02117 or lmo:lmo1209 | -
adenosylcobyric acid:(R)-1-aminopropan-2-ol ligase (ADP-forming) | 1-Aminopropan-2-ol + ATP + Adenosylcobyric acid ⇌ Adenosyl cobinamide + ADP + Phosphate + H+ | cytosol | 6.3.1.10 | lmf:LMOf2365_1201 | -
Adenosyl cobinamide kinase | Adenosyl cobinamide + ATP ⇌ Adenosyl cobinamide phosphate + ADP + H+ | cytosol | 2.7.1.156 | adg:Adeg_1704 or lmf:LMOf2365_1154 | -
Precorrin 8X 11,12-methylmutase | Precorrin 8 + 3 H+ ⇌ Hydrogenobyrinate | cytosol | 5.4.1.2, 5.4.99.61 | lmf:LMOf2365_1202 | -
Atp-Dependent Ferredoxin:Protochlorophyllide-A 7,8-Oxidoreductase | Protochlorophyllide + H2O + ATP + H+ ⇌ Chlorophyllide + ADP + Phosphate | cytosol | 1.18.-.-, 1.3.7.7 | paa:Paes_2027 | -
3-vinylbacteriochlorophyllide-a:ferredoxin oxidoreductase | 2 H+ + Chlorophyllide + Reducedferredoxin ⇌ 2-deacetyl-2-vinyl bacteriochlorophyllide a + Oxidizedferredoxin | cytosol | - | mpur:MARPU_13275 | -
3-hydroxyethylbacteriochlorophyllide-a:ferredoxin oxidoreductase | 2-devinyl-2-hydroxyethylchlorophyllide a + 2 H+ + Reducedferredoxin ⇌ 3-Hydroxyethylbacteriochlorophyllide a + Oxidizedferredoxin | cytosol | - | mpur:MARPU_13275 | -
RXN-10642 | UroporphyrinogenI + 4 H+ → CoproporphyrinogenI + 4 CO2 | cytosol | 4.1.1.37 | lmp:MUO_11355 | -
(S)-4-Amino-5-oxopentanoate 4,5-aminomutase | L-Glutamate1-semialdehyde ⇌ 5-Aminolevulinate | cytosol | 5.4.3.8 | lmc:Lm4b_01699 or lmf:LMOf2365_1574 | -
5-Aminolevulinate hydro-lyase(adding 5-aminolevulinate and | 2 5-Aminolevulinate → 2 H2O + H+ + Porphobilinogen | cytosol | 4.2.1.24 | lmf:LMOf2365_1575 | -
(4-[2-carboxyethyl]-3-[carboxymethyl]pyrrol-2-yl)methyltransferase (hydrolysing) | 4 Porphobilinogen + H2O → 4 NH3 + Hydroxymethylbilane | cytosol | 2.5.1.61, 4.3.1.8 | lmf:LMOf2365_1577 | -
Hydroxymethylbilane hydro-lyase(cyclizing) | Hydroxymethylbilane ⇌ UroporphyrinogenIII + H2O | cytosol | 4.2.1.75 | lmc:Lm4b_01566 or lmc:Lm4b_01205 | -
Uroporphyrinogen Iii Decarboxylase | 4 H+ + UroporphyrinogenIII → 4 CO2 + CoproporphyrinogenIII | cytosol | 4.1.1.37 | lmp:MUO_11355 | -
Coproporphyrinogen-Iii:S-Adenosyl-L-Methionine Oxidoreductase(Decarboxylating) | CoproporphyrinogenIII + 2 S-Adenosyl-L-methionine ⇌ ProtoporphyrinogenIX + 2 5'-Deoxyadenosine + 2 CO2 + 2 L-Methionine | cytosol | 1.3.98.3, 1.3.99.22 | bwh:A9C19_05950 or csr:Cspa_c34350 | -
Protoporphyrinogen Oxidase (Ppox) | 3 O2 + 2 ProtoporphyrinogenIX ⇌ 6 H2O + 2 Protoporphyrin | cytosol | 1.3.3.4 | lmc:Lm4b_00902 | -
FCLT | Protoporphyrin + Fe2+ ⇌ Heme + 2 H+ | cytosol | 4.99.1.1 | lmf:LMOf2365_2244 or aaci:ASQ49_08020 | -
Heme O Biosynthesis | H2O + Heme + Farnesyldiphosphate ⇌ hemeO + PPi + H+ | cytosol | 2.5.1.- | lmf:LMOf2365_2088 | -
Magnesium-protoporphyrin IX chelatase | Mg + H2O + ATP + Protoporphyrin ⇌ Mg-protoporphyrin IX + ADP + Phosphate + 3 H+ | cytosol | 6.6.1.1 | gvi:gvip115 or mka:MK0192 | -
CobT | Dimethylbenzimidazole + Nicotinate ribonucleotide ⇌ H+ + Niacin + alpha-Ribazole 5'-phosphate | cytosol | 2.4.2.21 | bpsa:BBU_1201 | -
alpha-ribazole 5-phosphate phosphatase | alpha-Ribazole 5'-phosphate + H2O → alpha-Ribazole + Phosphate | cytosol | 3.1.3.73 | thep:DYI95_010310 or lba:Lebu_0267 or lmc:Lm4b_01154 or cig:E7741_09155 | -
threonine-phosphate synthase | ATP + L-Threonine ⇌ L-Threonine phosphate + ADP + H+ | cytosol | 2.7.1.-, 2.7.1.177 | lmc:Lm4b_01175 | -
L-threonine-O-3-phosphate carboxy-lyase | L-Threonine phosphate + H+ → CO2 + (R)-1-Aminopropan-2-yl phosphate | cytosol | 4.1.1.81 | lmf:LMOf2365_1177 | -
Ferroxidase, Iron Ii:Oxygen Oxidoreductase | O2 + 4 H+ + 4 Fe2+ ⇌ 4 fe3 + 2 H2O | cytosol | 1.16.3.1 | smt:Smal_1283 | -